Fatty acid synthesis in an organism or community that the file does not name
Subsystem of Skeletal Muscle ['T1(81358)'] (ACabbia/tissueModels-distance), a genome-scale metabolic model of an organism or community that the file does not name. It holds 11 reactions and 10 genes.
The model file names no subsystems; reactions are grouped by the subsystem or pathway that their identifiers have in BiGG, VMH, KEGG or MetaCyc, so a group may be only a fragment of its pathway.

reaction | equation | compartment | EC | gene rule | PMID
RE0344M: RE0344 | H2O + stearoyl-CoA(4-) <=> coenzyme A(4-) + H+ + stearate | mitochondrion | 3.1.2.2 | HGNC:18431 or HGNC:24157 | -
RE0577M: RE0577 | icosanoyl-CoA + H2O <=> arachidate + coenzyme A(4-) + H+ | mitochondrion | - | HGNC:18431 or HGNC:24157 | -
RE0578M: RE0578 | behenoyl-CoA(4-) + H2O <=> coenzyme A(4-) + behenate + H+ | mitochondrion | - | HGNC:18431 or HGNC:24157 | -
RE0579M: RE0579 | H2O + tetracosanoyl-CoA(4-) <=> coenzyme A(4-) + H+ + lignocerate | mitochondrion | - | HGNC:18431 or HGNC:24157 | -
RE0578C: RE0578 | behenoyl-CoA(4-) + H2O <=> coenzyme A(4-) + behenate + H+ | cytoplasm | - | HGNC:33128 or HGNC:33159 or HGNC:932 | -
FACOAL140i: fatty-acid--CoA ligase (myristate, n-C14:0) | ATP(4-) + coenzyme A(4-) + myristate => AMP(2-) + diphosphate(3-) + myristoyl-CoA(4-) | cytoplasm | - | HGNC:3570 | -
FACOAL160i: fatty-acid--CoA ligase (palmitate, n-C16:0) | ATP(4-) + coenzyme A(4-) + palmitate => AMP(2-) + palmitoyl-CoA(4-) + diphosphate(3-) | cytoplasm | - | HGNC:3571 or HGNC:3569 or HGNC:3570 or HGNC:3570 or HGNC:16496 or HGNC:16496 | -
FACOAL180i: fatty-acid--CoA ligase (stearate, n-C18:0) | ATP(4-) + coenzyme A(4-) + stearate => AMP(2-) + diphosphate(3-) + stearoyl-CoA(4-) | cytoplasm | - | HGNC:3571 or HGNC:3569 or HGNC:3570 or HGNC:3570 or HGNC:16496 or HGNC:16496 | -
FACOAL181i: C181 fatty acid activation | ATP(4-) + coenzyme A(4-) + oleate => AMP(2-) + oleoyl-CoA(4-) + diphosphate(3-) | cytoplasm | - | HGNC:24174 or HGNC:3569 or HGNC:3570 or HGNC:3571 | -
RE0579C: RE0579 | H2O + tetracosanoyl-CoA(4-) <=> coenzyme A(4-) + H+ + lignocerate | cytoplasm | - | HGNC:33128 or HGNC:33159 or HGNC:932 | -
RE3237C: RE3237 | H2O + (15Z)-tetracosenoyl-CoA(4-) <=> coenzyme A(4-) + H+ + (15Z)-tetracosenoate | cytoplasm | - | - | -